D-Arginine and D-ornithine metabolism in Carnobacterium maltaromaticum LMA28
Subsystem of Path2Models BMID000000142391, a genome-scale metabolic model of Carnobacterium maltaromaticum LMA28. It holds 3 reactions and 1 gene.
The model assigns no subsystems; reactions are grouped by the KEGG pathway of their KEGG reaction, so a group may be only a fragment of its pathway. Arrows are two-way because the pipeline did not curate directions.

- D-argininium(1+) + a 2-oxocarboxylate <-> 5-guanidino-2-oxopentanoate + a D-amino acid in the intracellular. D-Arginine:2-oxoglutarate aminotransferase (EC 2.6.1.21), encoded by BN424_1166.
- D-ornithinium(1+) + a 2-oxocarboxylate <-> 5-amino-2-oxopentanoic acid zwitterion + a D-amino acid in the intracellular. D-Ornithine:2-oxoglutarate aminotransferase (EC 2.6.1.21), encoded by BN424_1166.
- NH4(+) + 5-amino-2-oxopentanoic acid zwitterion + hydrogen peroxide <-> D-ornithinium(1+) + H2O + dioxygen in the intracellular. D-Ornithine:oxygen oxidoreductase (deaminating) (EC 1.4.3.3), encoded by BN424_1166.